MetaCyc:guanosine ribonucleotides de novo biosynthesis in an organism or community that the file does not name
Subsystem of Model Exported from COBRA Toolbox (emilpaulitz/PCM), a genome-scale metabolic model of an organism or community that the file does not name. It holds 6 reactions and 2 genes.

reaction | equation | compartment | EC | gene rule | PMID
R00330: ATP:GDP phosphotransferase | Adenosine 5-triphosphate + Guanosine diphosphate + 0.00284732 prot_G01219 -> Adenosine 5-diphosphate + Guanosine triphosphate | chloroplast | 2.7.4.6 | ATBur_0_5G61980 | -
R00332_REV: ATP:GMP phosphotransferase (reversible) | Adenosine 5-diphosphate + 2 H+, proton + Guanosine diphosphate + 0.126103 prot_Q94JM2 -> Adenosine 5-triphosphate + GMP | chloroplast | 2.7.4.8 | At3g06200 | -
R00332: ATP:GMP phosphotransferase | Adenosine 5-triphosphate + GMP + 0.126103 prot_Q94JM2 -> Adenosine 5-diphosphate + 2 H+, proton + Guanosine diphosphate | chloroplast | 2.7.4.8 | At3g06200 | -
R01130: IMP:NAD+ oxidoreductase | H2O, water + H+, proton + Inosine 5-Monophosphate + Nicotinamide adenine dinucleotide + 0.44804 prot_standard -> Nicotinamide adenine dinucleotide - reduced + Xanthosine 5'-phosphate | chloroplast | 1.1.1.205 | - | -
R01130_REV: IMP:NAD+ oxidoreductase (reversible) | Nicotinamide adenine dinucleotide - reduced + Xanthosine 5'-phosphate + 0.44804 prot_standard -> H2O, water + H+, proton + Inosine 5-Monophosphate + Nicotinamide adenine dinucleotide | chloroplast | 1.1.1.205 | - | -
R01231: xanthosine-5'-phosphate:L-glutamine amido-ligase (AMP-forming) | H2O, water + Adenosine 5-triphosphate + Glutamine + Xanthosine 5'-phosphate + 0.44804 prot_standard -> Adenosine 5-monophosphate + Diphosphate, Pyrophosphate + Glutamate + 2 H+, proton + GMP | chloroplast | 6.3.5.2 | - | -

Genes: ATBur_0_5G61980, At3g06200